# Cardiolipin Biosynthesis CL(i-14:0/i-15:0/18:2(9Z,11Z)/i-17:0) (SMP0062631, PW063586)

Organism: Homo sapiens
Category: Disease

## Description
Cardiolipin (CL) is an important component of the inner mitochondrial membrane where it constitutes about 20% of the total lipid composition. It is essential for the optimal function of numerous enzymes that are involved in mitochondrial energy metabolism. (Wikipedia) Cardiolipin biosynthesis occurs mainly in the mitochondria, but there also exists an alternative synthesis route for CDP-diacylglycerol that takes place in the endoplasmic reticulum. This second route may supplement this pathway. All membrane-localized enzymes are coloured dark green in the image. First, dihydroxyacetone phosphate (or glycerone phosphate) from glycolysis is used by the cytosolic enzyme glycerol-3-phosphate dehydrogenase [NAD(+)] to synthesize sn-glycerol 3-phosphate. Second, the mitochondrial outer membrane enzyme glycerol-3-phosphate acyltransferase esterifies an acyl-group to the sn-1 position of sn-glycerol 3-phosphate to form 1-acyl-sn-glycerol 3-phosphate (lysophosphatidic acid or LPA). Third, the enzyme 1-acyl-sn-glycerol-3-phosphate acyltransferase converts LPA into phosphatidic acid (PA or 1,2-diacyl-sn-glycerol 3-phosphate) by esterifying an acyl-group to the sn-2 position of the glycerol backbone. PA is then transferred to the inner mitochondrial membrane to continue cardiolipin synthesis. Fourth, magnesium-dependent phosphatidate cytidylyltransferase catalyzes the conversion of PA into CDP-diacylglycerol. Fifth, CDP-diacylglycerol--glycerol-3-phosphate 3-phosphatidyltransferase synthesizes phosphatidylglycerophosphate (PGP). Sixth, phosphatidylglycerophosphatase and protein-tyrosine phosphatase dephosphorylates PGP to form phosphatidylglycerol (PG). Last, cardiolipin synthase catalyzes the synthesis of cardiolipin by transferring a phosphatidyl group from a second CDP-diacylglycerol to PG. It requires a divalent metal cation cofactor. Newly synthesized cardiolipins undergo remodeling, a process carried out by the enzyme tafazzin. A mutated tafazzin gene disrupts this post-synthetic remodeling and causes Barth syndrome (BTHS), an X-linked human disease (PMID: 16973164). BTHS patients seem to lack acyl specificity and consequently, many potential cardiolipin species can exist (PMID: 16226238).

## Reactions and transport
1. NADH + Dihydroxyacetone phosphate + Hydrogen Ion => NAD + Glycerol 3-phosphate; catalysed by Glycerol-3-phosphate dehydrogenase [NAD(+)], cytoplasmic (GPD1)
2. Isotetradecanoyl-CoA + Glycerol 3-phosphate => Coenzyme A + LPA(i-14:0/0:0); catalysed by Glycerol-3-phosphate acyltransferase 1, mitochondrial (GPAM)
3. LPA(i-14:0/0:0) + Isopentadecanoyl-CoA => Coenzyme A + PA(i-14:0/i-15:0); catalysed by 1-acyl-sn-glycerol-3-phosphate acyltransferase epsilon (AGPAT5)
4. Cytidine triphosphate + PA(i-14:0/i-15:0) => CDP-DG(i-14:0/i-15:0) + Pyrophosphate; catalysed by Phosphatidate cytidylyltransferase 2 (CDS2); EC 2.7.7.41
5. CDP-DG(i-14:0/i-15:0) + Glycerol 3-phosphate => PGP(i-14:0/i-15:0) + Cytidine monophosphate; catalysed by CDP-diacylglycerol--glycerol-3-phosphate 3-phosphatidyltransferase, mitochondrial (PGS1); EC 2.7.8.5
6. PGP(i-14:0/i-15:0) + Water => PG(i-14:0/i-15:0) + Phosphate; catalysed by Phosphatidylglycerophosphatase and protein-tyrosine phosphatase 1 (PTPMT1)
7. PG(i-14:0/i-15:0) + CDP-DG(18:2(9Z,11Z)/i-17:0) => Cytidine monophosphate + CL(i-14:0/i-15:0/18:2(9Z,11Z)/i-17:0); catalysed by Cardiolipin synthase (CRLS1)

## Linked pathways
Glycolysis via Dihydroxyacetone phosphate

## Proteins
Phosphatidate cytidylyltransferase 2 (CDS2, O95674); Cardiolipin synthase (CRLS1, Q9UJA2); CDP-diacylglycerol--glycerol-3-phosphate 3-phosphatidyltransferase, mitochondrial (PGS1, Q32NB8); Glycerol-3-phosphate acyltransferase 1, mitochondrial (GPAM, Q9HCL2); Glycerol-3-phosphate dehydrogenase [NAD(+)], cytoplasmic (GPD1, P21695); Phosphatidylglycerophosphatase and protein-tyrosine phosphatase 1 (PTPMT1, Q8WUK0); 1-acyl-sn-glycerol-3-phosphate acyltransferase epsilon (AGPAT5, Q9NUQ2)

## Metabolites
CDP-DG(18:2(9Z,11Z)/i-17:0); CDP-DG(i-14:0/i-15:0); CL(i-14:0/i-15:0/18:2(9Z,11Z)/i-17:0); Coenzyme A; Cytidine monophosphate; Cytidine triphosphate; Dihydroxyacetone phosphate; Glycerol 3-phosphate; Hydrogen Ion; Isopentadecanoyl-CoA; Isotetradecanoyl-CoA; LPA(i-14:0/0:0); NAD; NADH; PA(i-14:0/i-15:0); PG(i-14:0/i-15:0); PGP(i-14:0/i-15:0); Phosphate; Pyrophosphate; Water

## References
PMID 16678169, PMID 21173190, PMID 22409430, PMID 18238778, PMID 16460752, PMID 24549054, PMID 7772607, PMID 14702039, PMID 17974005